S-(6-hydroxy-4-methylhexan-4-yl)-L-cysteinylglycine degradation in an organism or community that the file does not name
Subsystem of bin_140 (David-Lee86/min-com-choc), a genome-scale metabolic model of an organism or community that the file does not name. It holds 3 reactions and 1 gene.

- S-(6-hydroxy-4-methylhexan-4-yl)-L-cysteinylglycine [extracellular] + H+ [extracellular] => S-(6-hydroxy-4-methylhexan-4-yl)-L-cysteinylglycine [cytosol] + H+ [cytosol]. RXN-22550, no gene assigned.
- S-(6-hydroxy-4-methylhexan-4-yl)-L-cysteinylglycine + H2O => S-(6-hydroxy-4-methylhexan-4-yl)-L-cysteine + glycine in the cytosol. RXN-19543, no gene assigned.
- S-(6-hydroxy-4-methylhexan-4-yl)-L-cysteine + H2O => 3-methyl-3-sulfanylhexan-1-ol + pyruvate + ammonium in the cytosol. RXN-19544, encoded by bin_140_contig82_44238_45152_-.